Cardiolipin Biosynthesis CL(i-12:0/19:0/21:0/22:0) (SMP0245464)

Organism: Homo sapiens
Category: Metabolite Pathway / Metabolic

Description:
Cardiolipin (CL) is an important component of the inner mitochondrial membrane where it constitutes about 20% of the total lipid composition. It is essential for the optimal function of numerous enzymes that are involved in mitochondrial energy metabolism (Wikipedia). Cardiolipin biosynthesis occurs mainly in the mitochondria, but there also exists an alternative synthesis route for CDP-diacylglycerol that takes place in the endoplasmic reticulum. This second route may supplement this pathway. All membrane-localized enzymes are coloured dark green in the image. First, dihydroxyacetone phosphate (or glycerone phosphate) from glycolysis is used by the cytosolic enzyme glycerol-3-phosphate dehydrogenase [NAD(+)] to synthesize sn-glycerol 3-phosphate. Second, the mitochondrial outer membrane enzyme glycerol-3-phosphate acyltransferase esterifies an acyl-group to the sn-1 position of sn-glycerol 3-phosphate to form 1-acyl-sn-glycerol 3-phosphate (lysophosphatidic acid or LPA). Third, the enzyme 1-acyl-sn-glycerol-3-phosphate acyltransferase converts LPA into phosphatidic acid (PA or 1,2-diacyl-sn-glycerol 3-phosphate) by esterifying an acyl-group to the sn-2 position of the glycerol backbone. PA is then transferred to the inner mitochondrial membrane to continue cardiolipin synthesis. Fourth, magnesium-dependent phosphatidate cytidylyltransferase catalyzes the conversion of PA into CDP-diacylglycerol. Fifth, CDP-diacylglycerol--glycerol-3-phosphate 3-phosphatidyltransferase synthesizes phosphatidylglycerophosphate (PGP). Sixth, phosphatidylglycerophosphatase and protein-tyrosine phosphatase dephosphorylates PGP to form phosphatidylglycerol (PG). Last, cardiolipin synthase catalyzes the synthesis of cardiolipin by transferring a phosphatidyl group from a second CDP-diacylglycerol to PG. It requires a divalent metal cation cofactor.

Reactions among these elements:
1. Dihydroxyacetone phosphate + NADH => Glycerol 3-phosphate + NAD; catalysed by Glycerol-3-phosphate dehydrogenase [NAD(+)], cytoplasmic (GPD1)
2. Isododecanoyl-CoA + Glycerol 3-phosphate => Coenzyme A + LysoPA(i-12:0/0:0); catalysed by Glycerol-3-phosphate acyltransferase (GPAM)

Proteins:
Glycerol-3-phosphate dehydrogenase [NAD(+)], cytoplasmic (GPD1, P21695); 1-Acyl-sn-glycerol-3-phosphate acyltransferase epsilon (AGPAT5, Q9NUQ2); Phosphatidate cytidylyltransferase 2 (CDS2, O95674); CDP-diacylglycerol--glycerol-3-phosphate 3-phosphatidyltransferase, mitochondrial (PGS1, Q32NB8); Phosphatidylglycerophosphatase and protein-tyrosine phosphatase 1 (PTPMT1, Q8WUK0); Cardiolipin synthase (CRLS1, Q9UJA2); Glycerol-3-phosphate acyltransferase

Genes in the diagram:
GPAM

Metabolites:
Coenzyme A; Cytidine monophosphate; Cytidine triphosphate; Dihydroxyacetone phosphate; Glycerol 3-phosphate; Hydrogen Ion; Isododecanoyl-CoA; LysoPA(i-12:0/0:0); NAD; NADH; Nonadecanoyl-CoA; PG(16:0/16:0); Phosphate; Pyrophosphate; Water

References:
PMID 16678169, PMID 21173190, PMID 22409430, PMID 18238778, PMID 16460752, PMID 24549054, PMID 7772607, PMID 14702039, PMID 17974005